Cardiolipin Biosynthesis CL(20:4(5Z,8Z,11Z,14Z)/22:6(4Z,7Z,10Z,13Z,16Z,19Z)/18:1(9Z)/22:5(7Z,10Z,13Z,16Z,19Z)) (SMP0287219)

Organism: Homo sapiens
Category: Metabolite Pathway / Metabolic

Reactions among these elements:
1. Dihydroxyacetone phosphate + NADH => Glycerol 3-phosphate + NAD; catalyst: Glycerol-3-phosphate dehydrogenase [NAD(+)], cytoplasmic (GPD1)
2. Arachidonyl-CoA + Glycerol 3-phosphate => Coenzyme A + LysoPA(20:4(5Z,8Z,11Z,14Z)/0:0); catalyst: Glycerol-3-phosphate acyltransferase (GPAM)
3. LysoPA(20:4(5Z,8Z,11Z,14Z)/0:0) + Docosahexaenoyl-CoA => PA(20:4(5Z,8Z,11Z,14Z)/22:6(4Z,7Z,10Z,13Z,16Z,19Z)) + Coenzyme A; catalyst: 1-Acyl-sn-glycerol-3-phosphate acyltransferase epsilon (AGPAT5)
4. Cytidine triphosphate + PA(20:4(5Z,8Z,11Z,14Z)/22:6(4Z,7Z,10Z,13Z,16Z,19Z)) => Pyrophosphate + CDP-DG(20:4(5Z,8Z,11Z,14Z)/22:6(4Z,7Z,10Z,13Z,16Z,19Z)); catalyst: Phosphatidate cytidylyltransferase 2 (CDS2)
5. CDP-DG(20:4(5Z,8Z,11Z,14Z)/22:6(4Z,7Z,10Z,13Z,16Z,19Z)) + Glycerol 3-phosphate => PGP(20:4(5Z,8Z,11Z,14Z)/22:6(4Z,7Z,10Z,13Z,16Z,19Z)) + Cytidine monophosphate; catalyst: CDP-diacylglycerol--glycerol-3-phosphate 3-phosphatidyltransferase, mitochondrial (PGS1)

Proteins:
Glycerol-3-phosphate dehydrogenase [NAD(+)], cytoplasmic (GPD1, P21695); 1-Acyl-sn-glycerol-3-phosphate acyltransferase epsilon (AGPAT5, Q9NUQ2); Phosphatidate cytidylyltransferase 2 (CDS2, O95674); CDP-diacylglycerol--glycerol-3-phosphate 3-phosphatidyltransferase, mitochondrial (PGS1, Q32NB8); Phosphatidylglycerophosphatase and protein-tyrosine phosphatase 1 (PTPMT1, Q8WUK0); Cardiolipin synthase (CRLS1, Q9UJA2); Glycerol-3-phosphate acyltransferase

Genes in the diagram:
GPAM

Metabolites:
Arachidonyl-CoA; CDP-DG(18:1(9Z)/22:5(7Z,10Z,13Z,16Z,19Z)); CDP-DG(20:4(5Z,8Z,11Z,14Z)/22:6(4Z,7Z,10Z,13Z,16Z,19Z)); Coenzyme A; Cytidine monophosphate; Cytidine triphosphate; Dihydroxyacetone phosphate; Docosahexaenoyl-CoA; Glycerol 3-phosphate; Hydrogen Ion; LysoPA(20:4(5Z,8Z,11Z,14Z)/0:0); NAD; NADH; PA(20:4(5Z,8Z,11Z,14Z)/22:6(4Z,7Z,10Z,13Z,16Z,19Z)); PG(16:0/16:0); PGP(20:4(5Z,8Z,11Z,14Z)/22:6(4Z,7Z,10Z,13Z,16Z,19Z)); Phosphate; Pyrophosphate; Water

Summary:
Cardiolipin (CL) is an important component of the inner mitochondrial membrane where it constitutes about 20% of the total lipid composition. It is essential for the optimal function of numerous enzymes that are involved in mitochondrial energy metabolism (Wikipedia). Cardiolipin biosynthesis occurs mainly in the mitochondria, but there also exists an alternative synthesis route for CDP-diacylglycerol that takes place in the endoplasmic reticulum. This second route may supplement this pathway. All membrane-localized enzymes are coloured dark green in the image. First, dihydroxyacetone phosphate (or glycerone phosphate) from glycolysis is used by the cytosolic enzyme glycerol-3-phosphate dehydrogenase [NAD(+)] to synthesize sn-glycerol 3-phosphate. Second, the mitochondrial outer membrane enzyme glycerol-3-phosphate acyltransferase esterifies an acyl-group to the sn-1 position of sn-glycerol 3-phosphate to form 1-acyl-sn-glycerol 3-phosphate (lysophosphatidic acid or LPA). Third, the enzyme 1-acyl-sn-glycerol-3-phosphate acyltransferase converts LPA into phosphatidic acid (PA or 1,2-diacyl-sn-glycerol 3-phosphate) by esterifying an acyl-group to the sn-2 position of the glycerol backbone. PA is then transferred to the inner mitochondrial membrane to continue cardiolipin synthesis. Fourth, magnesium-dependent phosphatidate cytidylyltransferase catalyzes the conversion of PA into CDP-diacylglycerol. Fifth, CDP-diacylglycerol--glycerol-3-phosphate 3-phosphatidyltransferase synthesizes phosphatidylglycerophosphate (PGP). Sixth, phosphatidylglycerophosphatase and protein-tyrosine phosphatase dephosphorylates PGP to form phosphatidylglycerol (PG). Last, cardiolipin synthase catalyzes the synthesis of cardiolipin by transferring a phosphatidyl group from a second CDP-diacylglycerol to PG. It requires a divalent metal cation cofactor.

References:
PMID 16678169, PMID 21173190, PMID 22409430, PMID 16460752, PMID 24549054, PMID 7772607, PMID 14702039, PMID 17974005